Glycerolipid metabolism in Blautia hansenii DSM 20583
Subsystem of . (ModelSEED/MicrobiomeNotebooks), a genome-scale metabolic model of Blautia hansenii DSM 20583. It holds 3 reactions and 3 genes.
The model file names no subsystems; reactions are grouped by the subsystem or pathway that their identifiers have in BiGG, VMH, KEGG or MetaCyc, so a group may be only a fragment of its pathway.

- ATP + Glycerol → ADP + H+ + Glycerol-3-phosphate in the cytosol. ATP:glycerol 3-phosphotransferase (EC 2.7.1.30), encoded by KPMKPI_08490.
- NAD + Glycerol ⇌ NADH + H+ + D-Glyceraldehyde in the cytosol. Glycerol:NAD+ oxidoreductase (EC 1.1.1.-, 1.1.1.1, 1.1.1.21), encoded by KPMKPI_05735.
- H2O + NAD + D-Glyceraldehyde → NADH + 2 H+ + Glycerate in the cytosol. D-Glyceraldehyde:NAD+ oxidoreductase (EC 1.2.1.3), encoded by KPMKPI_11040.